KBase model GCF_000306785.1: Histidine metabolism
Organism: Modestobacter italicus
15 reactions and 22 genes.
The model file names no subsystems; reactions are grouped by the subsystem or pathway that their identifiers have in BiGG, VMH, KEGG or MetaCyc, so a group may be only a fragment of its pathway.

- 2-Oxoglutarate + L-histidinol-phosphate ⇌ L-Glutamate + imidazole acetol-phosphate in the cytosol. 5-Amino-2-oxopentanoate:2-oxoglutarate aminotransferase (EC 2.6.1.9), encoded by MODMU_RS22815 and MODMU_RS16370.
- ATP + PRPP → PPi + H+ + Phosphoribosyl-ATP in the cytosol. 1-(5-phospho-D-ribosyl)-ATP:diphosphate phospho-alpha-D-ribosyl-transferase (EC 2.4.2.17), encoded by MODMU_RS15695.
- H2O + Phosphoribosyl-ATP → PPi + 2 H+ + Phosphoribosyl-AMP in the cytosol. Phosphoribosyl-ATP pyrophosphohydrolase (EC 3.6.1.31), encoded by MODMU_RS16265 and MODMU_RS15700.
- H2O + Phosphoribosyl-AMP ⇌ phosphoribosylformiminoaicar-phosphate in the cytosol. 1-(5-phospho-D-ribosyl)-AMP 1,6-hydrolase (EC 3.5.4.19), encoded by MODMU_RS16265 and MODMU_RS15700.
- H+ + phosphoribosylformiminoaicar-phosphate ⇌ phosphoribulosylformimino-AICAR-phosphate in the cytosol. N-(5'-Phospho-D-ribosylformimino)-5-amino-1- (5''-phospho-D-ribosyl)-4-imidazolecarboxamide ketol-isomerase (EC 5.3.1.16), encoded by MODMU_RS16325.
- L-Glutamine + phosphoribulosylformimino-AICAR-phosphate → L-Glutamate + 2 H+ + D-erythro-imidazol-glycerol-phosphate + AICAR in the cytosol. Imidazole-glycerol-3-phosphate synthase (EC 2.4.2.-, 4.1.3.-, 4.3.2.10), encoded by MODMU_RS16345 and MODMU_RS16315.
- D-erythro-imidazol-glycerol-phosphate → H2O + imidazole acetol-phosphate in the cytosol. D-erythro-1-(Imidazol-4-yl)glycerol 3-phosphate hydro-lyase (EC 4.2.1.19), encoded by MODMU_RS16365.
- H2O + L-histidinol-phosphate → Phosphate + L-Histidinol in the cytosol. L-Histidinol-phosphate phosphohydrolase (EC 3.1.3.15), encoded by MODMU_RS21745 or (MODMU_RS00930 and MODMU_RS02500).
- NAD + L-Histidinol ⇌ NADH + H+ + L-Histidinal in the cytosol. L-Histidinol:NAD+ oxidoreductase (EC 1.1.1.23), encoded by MODMU_RS16375.
- H2O + NAD + L-Histidinal → NADH + 2 H+ + L-Histidine in the cytosol. L-Histidinal:NAD+ oxidoreductase (EC 1.1.1.23), encoded by MODMU_RS16375.
- L-Histidine → NH3 + Urocanate in the cytosol. L-histidine ammonia-lyase (urocanate-forming) (EC 4.3.1.3), encoded by MODMU_RS10715.
- H+ + 4-Imidazolone-5-propanoate ⇌ H2O + Urocanate in the cytosol. 4,5-Dihydro-4-oxo-5-imidazolepropanoate hydro-lyase (EC 4.2.1.49), encoded by MODMU_RS10710.
- H2O + H+ + 4-Imidazolone-5-propanoate → N-Formimino-L-glutamate in the cytosol. 4-imidazolone-5-propanoate amidohydrolase (EC 3.5.2.7), encoded by MODMU_RS10700.
- H2O + N-Formimino-L-glutamate ⇌ NH3 + N-Formyl-L-glutamate in the cytosol. N-Formimino-L-glutamate iminohydrolase (EC 3.5.3.13), encoded by MODMU_RS10705.
- H2O + NAD + Imidazole acetaldehyde → NADH + 2 H+ + 4-Imidazoleacetate in the cytosol. Imidazole acetaldehyde:NAD+ oxidoreductase (EC 1.2.1.3), encoded by MODMU_RS22740 and MODMU_RS13715 and MODMU_RS22735 and MODMU_RS20120 and MODMU_RS14030.

Genes: MODMU_RS22815, MODMU_RS16370, MODMU_RS10715, MODMU_RS10705, MODMU_RS15695, MODMU_RS21745, MODMU_RS00930, MODMU_RS02500, MODMU_RS16375, MODMU_RS16265, MODMU_RS15700, MODMU_RS16325, MODMU_RS10700, MODMU_RS16345, MODMU_RS16315, MODMU_RS22740, MODMU_RS13715, MODMU_RS22735, MODMU_RS20120, MODMU_RS14030, MODMU_RS10710, MODMU_RS16365